Drug metabolism - cytochrome P450 in Streptococcus sp. HSISM1
Subsystem of 1316408.3 (emmamglass/PATHGENN), a genome-scale metabolic model of Streptococcus sp. HSISM1. It holds 4 reactions and 5 genes.
The model file names no subsystems; reactions are grouped by the subsystem or pathway that their identifiers have in BiGG, VMH, KEGG or MetaCyc, so a group may be only a fragment of its pathway.
The model names genes by KEGG entries, such as std:SPPN_10495. These are probably homologs, not this organism's own genes.

1. 2-phenyl-1,3-propanediol monocarbamate:NAD+ oxidoreductase, EC 1.1.1.1
   2-Phenyl-1,3-propanediol monocarbamate + NAD ⇌ 3-Carbamoyl-2-phenylpropionaldehyde + NADH + H+  (cytosol)
   Genes: std:SPPN_10495 or ski:D7D50_08870 or scp:HMPREF0833_11960

2. 4-hydroxy-5-phenyltetrahydro-1,3-oxazin-2-one:NAD+ oxidoreductase, EC 1.1.1.1
   4-Hydroxy-5-phenyltetrahydro-1,3-oxazin-2-one + NAD → 5-Phenyl-1,3-oxazinane-2,4-dione + NADH + H+  (cytosol)
   Genes: std:SPPN_10495 or ski:D7D50_08870 or scp:HMPREF0833_11960

3. alcophosphamide:NAD+ oxidoreductase, EC 1.1.1.1
   Aldophosphamide + NADH + H+ ⇌ Alcophosphamide + NAD  (cytosol)
   Genes: std:SPPN_10495 or ski:D7D50_08870 or scp:HMPREF0833_11960

4. 4-Glutathionyl Cyclophosphamide Hydrolase, EC 2.5.1.18
   GSH + Aldophosphamide ⇌ 4-Glutathionyl cyclophosphamide + H2O  (cytosol)
   Genes: sjp:SJA_C1-19860 or sar:SAR0971

Genes: std:SPPN_10495, ski:D7D50_08870, scp:HMPREF0833_11960, sjp:SJA_C1-19860, sar:SAR0971